AGORA2 Escherichia coli M718: Butanoate metabolism
Organism: Escherichia coli M718
7 reactions and 8 genes.

reaction | equation | compartment | EC | gene rule | PMID
3HBCOAE: (S)-3-Hydroxybutanoyl-coa[c] 3-epimerase | (S)-3-hydroxybutanoyl-CoA(4-) <=> (R)-3-hydroxybutanoyl-CoA(4-) | cytosol | 5.1.2.3 | (ECJG_RS02895 or ECJG_RS10895) or (ECJG_RS02895 or ECJG_RS10895) | -
ACACCTr: Acetyl-CoA:acetoacetyl-CoA transferase, reversible | Acetoacetyl-CoA + Acetate <=> Acetoacetate + Acetyl-CoA | cytosol | 2.8.3.8 | (ECJG_RS13965 or ECJG_RS11475) and (ECJG_RS13965 or ECJG_RS11470) | -
BUTCTr: Acetyl-CoA:butyrate-CoA transferase, reversible | Acetate + Butanoyl-CoA <=> Acetyl-CoA + Butyrate | cytosol | 2.8.3.8 | (ECJG_RS11470 or ECJG_RS13965) and (ECJG_RS13965 or ECJG_RS11475) | -
GLUTCOADH2: glutaryl-CoA dehydrogenase | FAD + glutaryl-CoA(5-) + H+ => crotonoyl-CoA(4-) + CO2 + FADH2 | cytosol | 1.3.8.6 | - | -
ACOAD1: acyl-CoA dehydrogenase (butanoyl-CoA) | crotonoyl-CoA(4-) + H+ + NADH <=> Butanoyl-CoA + NAD+ | cytosol | 1.3.8.1 | ECJG_RS22465 | -
MALDDH: malate decarboxylating oxidoreductase (decarboxylating) | D-Malate + NAD+ => CO2 + NADH + Pyruvate | cytosol | 1.1.1.83 | ECJG_RS13450 and ECJG_RS13450 | -
SSALxr: succinate-semialdehyde dehydrogenase (NAD), reversible | H2O + NAD+ + Succinic semialdehyde <=> 2 H+ + NADH + Succinate | cytosol | 1.2.1.16, 1.2.1.24 | ECJG_RS14830 | -